Anthocyanin biosynthesis in Lacticaseibacillus rhamnosus
Subsystem of Lactobacillus rhamnosus strain 769_LRHA (Tjmoutinho/Lactobacillus), a genome-scale metabolic model of Lacticaseibacillus rhamnosus. It holds 6 reactions and 1 gene.
The model file names no subsystems; reactions are grouped by the subsystem or pathway that their identifiers have in BiGG, VMH, KEGG or MetaCyc, so a group may be only a fragment of its pathway.

1. hydroxycinnamoyl-CoA:anthocyanidin 3,5-diglucoside 5-O-glucoside-6'''-O-hydroxycinnamoyltransferase (rxn07670_c), EC 2.3.1.153
   4-Coumaroyl-CoA + Pelargonin ⇌ CoA + Pelargonidin 3-O-beta-D-glucoside 5-O-(6-coumaroyl-beta-D-glucoside)  (cytosol)
   Genes: 47715__SBML_DOToSBML_DOT__peg_._232

2. hydroxycinnamoyl-CoA:anthocyanidin 3,5-diglucoside 5-O-glucoside-6'''-O-hydroxycinnamoyltransferase (rxn07721_c), EC 2.3.1.153
   Caffeoyl-CoA + Cyanin ⇌ CoA + Cyanidin 3-glucoside 5-caffeoylglucoside  (cytosol)
   Genes: 47715__SBML_DOToSBML_DOT__peg_._232

3. hydroxycinnamoyl-CoA:anthocyanidin 3,5-diglucoside 5-O-glucoside-6'''-O-hydroxycinnamoyltransferase (rxn07734_c), EC 2.3.1.153
   Caffeoyl-CoA + Delphin ⇌ CoA + Delphinidin 3-glucoside 5-caffoyl-glucoside  (cytosol)
   Genes: 47715__SBML_DOToSBML_DOT__peg_._232

4. hydroxycinnamoyl-CoA:anthocyanidin 3,5-diglucoside 5-O-glucoside-6'''-O-hydroxycinnamoyltransferase (rxn07673_c), EC 2.3.1.153
   4-Coumaroyl-CoA + Delphin ⇌ CoA + Delphinidin 3-O-beta-D-glucoside 5-O-(6-coumaroyl-beta-D-glucoside)  (cytosol)
   Genes: 47715__SBML_DOToSBML_DOT__peg_._232

5. hydroxycinnamoyl-CoA:anthocyanidin 3,5-diglucoside 5-O-glucoside-6'''-O-hydroxycinnamoyltransferase (rxn07720_c), EC 2.3.1.153
   Caffeoyl-CoA + Pelargonin ⇌ CoA + Pelargonidin 3-glucoside 5-caffeoylglucoside  (cytosol)
   Genes: 47715__SBML_DOToSBML_DOT__peg_._232

6. hydroxycinnamoyl-CoA:anthocyanidin 3,5-diglucoside 5-O-glucoside-6'''-O-hydroxycinnamoyltransferase (rxn07672_c), EC 2.3.1.153
   4-Coumaroyl-CoA + Cyanin ⇌ CoA + Cyanidin 3-O-beta-D-glucoside 5-O-(6-coumaroyl-beta-D-glucoside)  (cytosol)
   Genes: 47715__SBML_DOToSBML_DOT__peg_._232